One subsystem of AGORA2 Pseudomonas aeruginosa E2, a genome-scale metabolic model of Pseudomonas aeruginosa E2, version 2.01: 33 reactions and 49 genes.
Reactions are grouped by the subsystem they have in other AGORA2 strains.

1. acetyl-CoA C-acyltransferase (butanoyl-CoA) (r), EC 2.3.1.16
   Acetyl-CoA + Butanoyl-CoA ⇌ 3-Oxohexanoyl-CoA + CoA  (cytoplasm)
   Genes: P998_RS13260 or P998_RS12890 or P998_RS10665 or WP_003113978.1 or P998_RS25495 or P998_RS08370 or P998_RS15390 or P998_RS18335 or P998_RS19685 or P998_RS15390 or P998_RS08370 or WP_003102299.1 or P998_RS10665 or P998_RS12890 or P998_RS19685 or WP_003102247.1 or WP_003145063.1 or P998_RS23210 or WP_003113500.1 or P998_RS10085 or P998_RS25495 or WP_003143276.1 or WP_003087747.1 or WP_003101465.1 or P998_RS13260
   MetaNetX MNXR343

2. acetyl-CoA C-acyltransferase (hexanoyl-CoA) (r), EC 2.3.1.16
   Acetyl-CoA + Hexanoyl-CoA (n-C6:0CoA) ⇌ 3-Oxooctanoyl-CoA + CoA  (cytoplasm)
   Genes: P998_RS13260 or WP_003113978.1 or P998_RS12890 or P998_RS10665 or P998_RS08370 or P998_RS25495 or P998_RS18335 or P998_RS19685 or P998_RS15390
   MetaNetX MNXR344

3. acetyl-CoA C-acyltransferase (octanoyl-CoA) (r), EC 2.3.1.16
   Acetyl-CoA + Octanoyl-CoA (n-C8:0CoA) ⇌ 3-Oxodecanoyl-CoA + CoA  (cytoplasm)
   Genes: P998_RS15390 or P998_RS18335 or P998_RS19685 or P998_RS25495 or P998_RS08370 or P998_RS12890 or P998_RS10665 or WP_003113978.1 or P998_RS13260
   MetaNetX MNXR345

4. acetyl-CoA C-acyltransferase (decanoyl-CoA) (r), EC 2.3.1.16
   Acetyl-CoA + Decanoyl-CoA (n-C10:0CoA) ⇌ 3-Oxododecanoyl-CoA + CoA  (cytoplasm)
   Genes: P998_RS12890 or P998_RS10665 or WP_003113978.1 or P998_RS13260 or P998_RS15390 or P998_RS18335 or P998_RS19685 or P998_RS25495 or P998_RS08370
   MetaNetX MNXR346

5. acetyl-CoA C-acyltransferase (dodecanoyl-CoA) (r), EC 2.3.1.16
   Acetyl-CoA + Dodecanoyl-CoA (n-C12:0CoA) ⇌ 3-Oxotetradecanoyl-CoA + CoA  (cytoplasm)
   Genes: P998_RS08370 or P998_RS25495 or P998_RS19685 or P998_RS18335 or P998_RS15390 or P998_RS13260 or WP_003113978.1 or P998_RS10665 or P998_RS12890
   MetaNetX MNXR347

6. acetyl-CoA C-acyltransferase (tetradecanoyl-CoA) (r), EC 2.3.1.16
   Acetyl-CoA + Tetradecanoyl-CoA (n-C14:0CoA) ⇌ 3-oxopalmitoyl-CoA(4-) + CoA  (cytoplasm)
   Genes: P998_RS08370 or P998_RS25495 or P998_RS19685 or P998_RS18335 or P998_RS15390 or P998_RS13260 or WP_003113978.1 or P998_RS10665 or P998_RS12890
   MetaNetX MNXR348

7. O-Acylcarnitine acylhydrolase
   H2O + O-Acylcarnitine ⇌ R total + L-Carnitine + H+  (cytoplasm)
   Genes: WP_003113441.1

8. Carnitine:NAD+ 3-oxidoreductase
   L-Carnitine + NAD+ ⇌ 3-Dehydrocarnitine + H+ + NADH  (cytoplasm)
   Genes: P998_RS34105

9. Acetyl Coenzyme A Carboxylase, EC 6.4.1.2
   Acetyl-CoA + ATP + Bicarbonate → ADP + H+ + Malonyl-CoA + phosphate  (cytoplasm)
   Genes: P998_RS17500 or P998_RS29315 or P998_RS29320
   Rhea 11311; KEGG R00742; MetaNetX MNXR95219

10. Malonyl Coenzyme A-Acp Transacylase, EC 2.3.1.85
   acyl carrier protein + Malonyl-CoA ⇌ CoA + Malonyl-[acyl-carrier protein]  (cytoplasm)
   Genes: P998_RS13115 or P998_RS30730 or WP_003104134.1
   MetaNetX MNXR35619

11. Acylcoa Hydrolase, Cis, Cis-11, 14-Eicosadienoyl Coenzyme A
   cis,cis-11,14-eicosadienoyl-CoA + H2O → CoA + Cis,Cis-11,14-Eicosadienoic Acid + H+  (cytoplasm)
   Genes: P998_RS09890

12. (13Z,16Z)-Docosadi-13,16-enoyl-CoA hydrolase
   (13Z,16Z)-Docosadi-13,16-enoyl-CoA + H2O ⇌ CoA + 13,16-Docosadienoic acid + 2 H+  (cytoplasm)
   Genes: P998_RS09890

13. fatty-acyl-ACP hydrolase, EC 3.1.2.21
   H2O + Octanoyl-ACP (n-C8:0ACP) → acyl carrier protein + H+ + octanoate (n-C8:0)  (cytoplasm)
   Genes: P998_RS09890
   MetaNetX MNXR82687

14. Acetyl Coenzyme A Acp Transacylase, EC 2.3.1.38
   acyl carrier protein + Acetyl-CoA ⇌ Acetyl-ACP + CoA  (cytoplasm)
   Genes: ((P998_RS27515 or P998_RS13130) and (P998_RS11285 or P998_RS11510)) or WP_003111059.1 or WP_024082598.1
   MetaNetX MNXR35617

15. fatty-acyl-ACP hydrolase
   Decanoyl-ACP (n-C10:0ACP) + H2O ⇌ acyl carrier protein + caprate + H+  (cytoplasm)
   Genes: P998_RS09890

16. fatty-acid-CoA thioesterase (hexadecanoate), EC 3.1.2.2, 3.1.2.22
   H2O + Palmitoyl-CoA (n-C16:0CoA) → CoA + H+ + Hexadecanoate (n-C16:0)  (cytoplasm)
   Genes: WP_003146700.1
   Rhea 16648; KEGG R01274; MetaNetX MNXR99131

17. fatty-acid-CoA thioesterase (octadecanoate), EC 3.1.2.2
   H2O + Stearoyl-CoA (n-C18:0CoA) → CoA + H+ + octadecanoate (n-C18:0)  (cytoplasm)
   Genes: WP_003146700.1
   Rhea 30142; KEGG R08174; MetaNetX MNXR99133

18. fatty-acid-CoA thioesterase (octadecenoate)
   H2O + Octadecenoyl-CoA (n-C18:1CoA) → CoA + H+ + octadecenoate (n-C18:1)  (cytoplasm)
   Genes: WP_003146700.1
   MetaNetX MNXR99134

19. (R)-10-Hydroxystearate 10-hydro-lyase
   (R)-10-Hydroxystearate ⇌ H2O + octadecenoate (n-C18:1)  (cytoplasm)
   Genes: P998_RS13515

20. (3S)-3-Hydroxyacyl-CoA:NAD+ oxidoreductase
   (S)-3-Hydroxyacyl-CoA + NAD+ ⇌ 3-Oxoacyl-CoA + H+ + NADH  (cytoplasm)
   Genes: WP_003146525.1 or WP_003143274.1 or WP_003122887.1 or P998_RS34105 or P998_RS15385 or P998_RS20235 or P998_RS12885 or WP_003123194.1 or WP_003100703.1 or P998_RS27590 or P998_RS19680

21. (S)-3-Hydroxybutanoyl-CoA:NADP+ oxidoreductase
   3-Hydroxybutanoyl-CoA + NADP+ ⇌ Acetoacetyl-CoA + 2 H+ + NADPH  (cytoplasm)
   Genes: P998_RS34105 or P998_RS20235

22. Palmitoyl Coenzyme A Hydrolase, EC 3.1.2.2
   H2O + alpha-Linolenoyl-CoA → CoA + H+ + alpha-linolenate  (cytoplasm)
   Genes: WP_003146700.1

23. Palmitoyl Coenzyme A Hydrolase, EC 3.1.2.2
   H2O + timnodonyl coenzyme A → CoA + H+ + timnodonic acid C20:5, n-3  (cytoplasm)
   Genes: WP_003146700.1

24. Palmitoyl Coenzyme A Hydrolase, EC 3.1.2.2
   clupanodonyl CoA + H2O → clupanodonic acid + CoA + H+  (cytoplasm)
   Genes: P998_RS09890

25. Palmitoyl Coenzyme A Hydrolase, EC 3.1.2.2
   cervonyl coenzyme A + H2O → CoA + cervonic acid, C22:6 n-3 + H+  (cytoplasm)
   Genes: WP_003146700.1

26. Palmitoyl Coenzyme A Hydrolase, EC 3.1.2.2
   11Z,14Z,17Z-Eicosatrienoyl Coenzyme A + H2O → 11,14,17-Eicosatrienoic acid + CoA + H+  (cytoplasm)
   Genes: P998_RS09890

27. Palmitoyl Coenzyme A Hydrolase, EC 3.1.2.2
   H2O + linoleic coenzyme A → CoA + H+ + linoleate  (cytoplasm)
   Genes: WP_003146700.1

28. Palmitoyl Coenzyme A Hydrolase, EC 3.1.2.2
   H2O + gamma-linolenoyl-CoA(4-) → CoA + H+ + gamma-linolenate  (cytoplasm)
   Genes: WP_003146700.1

29. Palmitoyl Coenzyme A Hydrolase, EC 3.1.2.2
   dihomo-gamma-linolenyl coenzyme A + H2O → CoA + dihomo-gamma-linolenic acid (n-6) + H+  (cytoplasm)
   Genes: WP_003146700.1

30. Palmitoyl Coenzyme A Hydrolase, EC 3.1.2.2
   arachidonoyl-CoA(4-) + H2O → arachidonate + CoA + H+  (cytoplasm)
   Genes: WP_003146700.1

31. Palmitoyl Coenzyme A Hydrolase, EC 3.1.2.2
   adrenyl coenzyme A + H2O → adrenic acid + CoA + H+  (cytoplasm)
   Genes: P998_RS09890

32. Palmitoyl-CoA:retinol O-acyltransferase
   O2 + Palmitoyl-CoA (n-C16:0CoA) + All-trans-Retinol → Retinyl Palmitate + CoA + H2O  (cytoplasm)
   Genes: WP_003114221.1 or P998_RS24105

33. (5-Glutamyl)-Peptide:Amino-Acid 5-Glutamyltransferase Arachidonic Acid Metabolism, EC 3.4.19.14
   H2O + leukotriene C4(2-) ⇌ L-glutamate + Leukotriene D4  (cytoplasm)
   Genes: WP_003146692.1 or WP_003143046.1
   MetaNetX MNXR100134

Genes: P998_RS13260, P998_RS12890, P998_RS10665, WP_003113978.1, P998_RS25495, P998_RS08370, P998_RS15390, P998_RS18335, P998_RS19685, WP_003102299.1, WP_003102247.1, WP_003145063.1, P998_RS23210, WP_003113500.1, P998_RS10085, WP_003143276.1, WP_003087747.1, WP_003101465.1, WP_003113441.1, P998_RS17500, P998_RS29315, P998_RS29320, P998_RS27515, P998_RS13130, P998_RS11285, P998_RS11510, WP_003111059.1, WP_024082598.1, P998_RS09890, P998_RS34105, WP_003146700.1, WP_003146525.1, WP_003143274.1, WP_003122887.1, P998_RS15385, P998_RS20235, P998_RS12885, WP_003123194.1, WP_003100703.1, P998_RS27590, P998_RS19680, P998_RS13515, P998_RS13115, P998_RS30730, WP_003104134.1, WP_003114221.1, P998_RS24105, WP_003146692.1, WP_003143046.1

Subsystem: Fatty acid oxidation